568814.3 (emmamglass/Bacterial_Pathogens_GENRE_Database): Inositol phosphate metabolism
Organism: Streptococcus suis BM407
5 reactions and 2 genes.
The model file names no subsystems; reactions are grouped by the subsystem or pathway that their identifiers have in BiGG, VMH, KEGG or MetaCyc, so a group may be only a fragment of its pathway.
Gene identifiers with a prefix, such as ssb:SSUBM407_0829, appear to be sequence matches in KEGG and can belong to other species.

- Inositol 4-phosphate + H2O -> Phosphate + L-Inositol in the cytosol. 1D-myo-Inositol 4-phosphate phosphohydrolase (EC 3.1.3.25), encoded by ssb:SSUBM407_0829.
- L-Inositol + CDP-diacylglycerol <-> 1-Phosphatidyl-myo-inositol + CMP + H+ in the cytosol. CDPdiacylglycerol:myo-inositol 3-phosphatidyltransferase (EC 2.7.8.11), no gene assigned.
- H2O + 1-Phosphatidyl-myo-inositol <-> H+ + Inositol 1-phosphate + 1,2-Diacyl-sn-glycerol in the cytosol. 1-Phosphatidyl-D-myo-inositol inositolphosphohydrolase (EC 3.1.4.3, 4.6.1.13), no gene assigned.
- Inositol 1-phosphate + H2O -> Phosphate + L-Inositol in the cytosol. 1D-myo-Inositol 1-phosphate phosphohydrolase (EC 3.1.3.25), encoded by ssb:SSUBM407_0829.
- scyllo-Inositol + NADP <-> 2-Inosose + NADPH + H+ in the cytosol. scyllo-inositol:NADP+ oxidoreductase (EC 1.1.1.-, 1.1.1.371), encoded by liv:LIV_1702.